Arginine and proline metabolism in Acinetobacter pittii TG6411
Subsystem of AGORA2 Acinetobacter pittii TG6411, a genome-scale metabolic model of Acinetobacter pittii TG6411, version 2.01. It holds 38 reactions and 71 genes.

- cis-4-Hydroxy-D-proline + O2 => 1-Pyrroline-4-hydroxy-2-carboxylate + Hydrogen peroxide + H+ in the cytosol. cis-4-Hydroxy-D-proline:oxygen oxidoreductase (deaminating) (EC 1.4.3.3), encoded by WP_017398873.1. MetaNetX MNXR5468.
- 1-Pyrroline-4-hydroxy-2-carboxylate + H2O + H+ <=> 2,5-Dioxopentanoate + Ammonium in the cytosol. 1-Pyrroline-4-hydroxy-2-carboxylate aminohydrolase (decyclizing) (EC 3.5.4.22), encoded by WP_025466570.1 or B801_RS0115225. MetaNetX MNXR93752.
- 5-Deoxyadenosine + H2O => 5-deoxyribose + Adenine in the cytosol. 5-deoxyadenosine nuclosidase, no gene assigned.
- N-acetyl-L-glutamate(2-) + ATP => N-acetyl-L-gamma-glutamyl phosphate(3-) + ADP in the cytosol. acetylglutamate kinase (EC 2.7.2.8), encoded by 1221309.3.2805_19_1.peg. MetaNetX MNXR382.
- N(2)-acetyl-L-ornithine + 2-Oxoglutarate <=> 2-acetamido-5-oxopentanoate + L-glutamate in the cytosol. acetylornithine transaminase (EC 2.6.1.11), encoded by 1221309.3.3403_7.peg. MetaNetX MNXR30610.
- ATP + L-glutamate => ADP + L-Glutamate 5-phosphate in the cytosol. glutamate 5-kinase (EC 2.7.2.11), encoded by 1221309.3.1462.peg. MetaNetX MNXR32778.
- L-Glutamate 5-phosphate + H+ + NADPH <=> L-Glutamate 5-semialdehyde + NADP+ + phosphate in the cytosol. Glutamate-5-semialdehyde dehydrogenase, reversible (EC 1.2.1.41), encoded by 1221309.3.717.peg. MetaNetX MNXR2454.
- 2-Oxocarboxylate + Ornithine <=> L-Glutamate 5-semialdehyde + H+ + L-2-Amino acid in the cytosol. L-Ornithine:2-oxo-acid aminotransferase, encoded by WP_025466596.1.
- 2-Oxoglutarate + Ornithine <=> 3,4-Dihydro-2H-Pyrrole-2-carboxylate + L-glutamate + H2O + H+ in the cytosol. L-ornithine:2-oxoglutarate aminotransferase, encoded by WP_025466596.1.
- S-Adenosyl-L-methionine + H+ => S-Adenosylmethioninamine + CO2 in the cytosol. Adenosylmethionine Decarboxylase (EC 4.1.1.50), no gene assigned. Rhea 15984; KEGG R00178; MetaNetX MNXR95455.
- 4-Aminobutanoate + L-arginine <=> 4-Guanidinobutanoate + Ornithine in the cytosol. L-Arginine:glycine amidinotransferase, encoded by WP_016145719.1 or B801_RS0100425 or B801_RS0104675.
- Ornithine => Ammonium + L-proline in the cytosol. ornithine cyclodeaminase (EC 4.3.1.12), encoded by 1221309.3.946.peg. MetaNetX MNXR83536.
- NADP+ + L-proline <=> 1-Pyrroline-5-carboxylate + 2 H+ + NADPH in the cytosol. L-ProlineNADP+ 5-oxidoreductase (EC 1.5.1.2), encoded by WP_017399929.1 or B801_RS0108890 or B801_RS0113525 or WP_005076881.1. MetaNetX MNXR7299.
- NAD+ + L-proline => 1-Pyrroline-5-carboxylate + 2 H+ + NADH in the cytosol. L-ProlineNAD+ 5-Oxidoreductase (EC 1.5.1.2, 1.5.99.8), encoded by WP_017399929.1 or WP_005076881.1 or B801_RS0108890 or B801_RS0113525. Rhea 14108; KEGG R01248; MetaNetX MNXR102303.
- FAD + L-proline => 1-Pyrroline-5-carboxylate + FADH2 + H+ in the cytosol. Proline Dehydrogenase (EC 1.5.-.-, 1.5.99.8), encoded by B801_RS0109405. KEGG R10507; MetaNetX MNXR103187.
- 2-Oxoglutarate + Ornithine => L-Glutamate 5-semialdehyde + L-glutamate in the cytosol. ornithine transaminase (EC 2.6.1.13), encoded by WP_025466596.1. MetaNetX MNXR32050.
- L-arginine + H2O => L-citrulline + Ammonium in the cytosol. Arginine deiminase (EC 3.5.3.6), no gene assigned. MetaNetX MNXR81722.
- L-arginine <=> D-arginine in the cytosol. Arginine racemase, encoded by B801_RS0116395 or B801_RS0102750.
- L-arginine + Succinyl-CoA => CoA + H+ + N2-Succinyl-L-arginine in the cytosol. Arginine succinyltransferase (EC 2.3.1.109), encoded by B801_RS0117790 or WP_002116871.1 or WP_017400410.1 or B801_RS0118460. MetaNetX MNXR879.
- 2 H2O + 2 H+ + N2-Succinyl-L-arginine => CO2 + 2 Ammonium + N2-Succinyl-L-ornithine in the cytosol. Succinylarginine dihydrolase (EC 2.6.1.69), encoded by WP_002116805.1 or B801_RS0118450. MetaNetX MNXR84149.
- 2-Oxoglutarate + N2-Succinyl-L-ornithine => L-glutamate + N2-Succinyl-L-glutamate 5-semialdehyde in the cytosol. Succinylornithine transaminase (EC 2.6.1.81), encoded by B801_RS0117795 or B801_RS0118465. MetaNetX MNXR32423.
- H2O + NAD+ + N2-Succinyl-L-glutamate 5-semialdehyde => 2 H+ + NADH + N2-Succinyl-L-glutamate in the cytosol. Succinylglutamic semialdehyde dehydrogenase (EC 1.2.1.71), encoded by B801_RS0118455. MetaNetX MNXR4831.
- H2O + N2-Succinyl-L-glutamate => L-glutamate + Succinate in the cytosol. Succinylglutamate desuccinylase (EC 3.5.1.96), encoded by (WP_017400468.1 or B801_RS0118445) or (WP_017400468.1 or B801_RS0118445). MetaNetX MNXR32394.
- ATP + CO2 + Ammonium <=> ADP + Carbamoyl phosphate + 2 H+ in the cytosol. Carbamate kinase (EC 2.7.2.2), no gene assigned. MetaNetX MNXR81878.
- N(2)-acetyl-L-ornithine + Carbamoyl phosphate => N-Acetyl-L-citrulline + phosphate in the cytosol. N-acetylornithine carbamoyltransferase (EC 2.1.3.9), encoded by WP_017398687.1 or WP_017399475.1 or B801_RS0109365. MetaNetX MNXR8742.
- creatinine + H2O + H+ <=> N-Methylhydantoin + Ammonium in the cytosol. Creatinine iminohydrolase, encoded by B801_RS0118325 or B801_RS0105425 or WP_017400449.1.
- 2-Oxoglutarate + erythro-4-hydroxy-L-glutamate(1-) => 4-hydroxy-2-oxoglutarate(2-) + L-glutamate in the cytosol. L-Erythro-4-Hydroxyglutamate:2-Oxoglutarate Aminotransferase (EC 2.6.1.1), encoded by WP_002118408.1 or B801_RS0106150 or B801_RS0107455 or B801_RS0105520 or B801_RS0109170 or B801_RS0115025 or B801_RS0113175 or B801_RS0117145 or B801_RS0111610. MetaNetX MNXR33771.
- 4-hydroxy-2-oxoglutarate(2-) <=> glyoxylate + Pyruvate in the cytosol. 2-dehydro-3-deoxy-phosphogluconate aldolase (EC 4.1.2.14), encoded by (B801_RS0103670 and B801_RS0103670) or B801_RS0103670. MetaNetX MNXR1487.
- gamma-glutamyl-gamma-butyraldehyde + H2O + NADP+ <=> gamma-glutamyl-gamma aminobutyric acid + 2 H+ + NADPH in the cytosol. gamma-glutamyl-gamma aminobutyric acid dehydrogenase (EC 1.2.1.-), encoded by WP_016142294.1 or B801_RS0103375. MetaNetX MNXR2598.
- gamma-glutamyl-gamma-butyraldehyde + H2O + NAD+ <=> gamma-glutamyl-gamma aminobutyric acid + 2 H+ + NADH in the cytosol. Gamma-glutamyl-gamma aminobutyric acid dehydrogenase, NAD (EC 1.2.1.-), encoded by WP_016142294.1 or B801_RS0103375. MetaNetX MNXR85589.
- ATP + Reduced glutathione + Spermidine => ADP + Glutathionylspermidine + H+ + phosphate in the cytosol. Glutathionylspermidine synthetase (EC 6.3.1.8), encoded by WP_017399667.1. MetaNetX MNXR2823.
- S-Adenosyl-L-methionine + [Myeline basic protein] L-arginine <=> S-Adenosyl-L-homocysteine + H+ + [Myeline basic protein] N(omega)-methyl-L-arginine in the cytosol. S-Adenosyl-L-methionine:[myelin-basic-protein]-arginine N-omega methyltransferase, encoded by WP_017398686.1.
- 5-Methylthioadenosine + H2O => 5-Methylthio-D-ribose + Adenine in the cytosol. methylthioadenosine nucleosidase (EC 3.2.2.16), encoded by (B801_RS0112075 or B801_RS0116825) and (B801_RS0116825 or B801_RS0112075). MetaNetX MNXR3638.
- trans-4-hydroxy-L-proline + FAD <=> L-1-Pyrroline-3-hydroxy-5-carboxylate + FADH2 + H+ in the cytosol. Proline dehydrogenase (trans-4-Hydroxy-L-proline) (EC 1.5.99.8), encoded by B801_RS0109405. MetaNetX MNXR85051.
- Putrescine + Spermidine <=> trimethylenediaminium + Homospermidine in the cytosol. Spermidine:putrescine 4-aminobutyltransferase, encoded by WP_014207853.1.
- ATP + Bicarbonate + Urea => ADP + Allophanate + H+ + phosphate in the cytosol. Urea:carbon-dioxide ligase (ADP-forming), irreversible, encoded by WP_017399762.1 or WP_002114455.1 or B801_RS0111820 or WP_017399763.1.
- Allophanate + H2O + 3 H+ => 2 CO2 + 2 Ammonium in the cytosol. allophanate hydrolase (EC 3.5.1.54), encoded by (WP_017399760.1 or WP_017400099.1 or B801_RS0111795) or (B801_RS0114610 and B801_RS0114610). MetaNetX MNXR81667.
- H2O + 2 H+ + Urea => CO2 + 2 Ammonium in the cytosol. urease (EC 3.5.1.5), encoded by (B801_RS0102210 and B801_RS0102195 and B801_RS0102205) or ((WP_002117800.1 or B801_RS0102180) and (B801_RS0102215 or WP_005802940.1) and B801_RS0102185 and (B801_RS0102190 or WP_005070577.1)). MetaNetX MNXR84402.